A KEGG organism pathway
Organism: Francisella tularensis subsp. holarctica LVS (Prokaryotes > Bacteria > other Gammaproteobacteria > Francisella)
The steps and any description are KEGG's general ones. This genome's genes are matched to them by orthology.

Reaction sequence 1 (genes listed for only part of it):
1. Pyruvate => (R)-2-Methylmalate. Reaction R07399. No gene is listed for this step.
2. (R)-2-Methylmalate <=> 2-Methylmaleate. (R)-2-Methylmalate <=> 2-Methylmaleate + H2O (R03896, EC 4.2.1.35). Catalysed by 3-isopropylmalate/(R)-2-methylmalate dehydratase large subunit: FTL_1889; 3-isopropylmalate/(R)-2-methylmalate dehydratase small subunit: FTL_1888.
3. 2-Methylmaleate <=> D-erythro-3-Methylmalate. 2-Methylmaleate + H2O <=> D-erythro-3-Methylmalate (R03898, EC 4.2.1.35). Catalysed by 3-isopropylmalate/(R)-2-methylmalate dehydratase large subunit: FTL_1889; 3-isopropylmalate/(R)-2-methylmalate dehydratase small subunit: FTL_1888.
4. D-erythro-3-Methylmalate <=> 2-Oxobutanoate. 2-Oxobutanoate + CO2 + NADH + H+ <=> D-erythro-3-Methylmalate + NAD+ (R00994, EC 1.1.1.85). Catalysed by 3-isopropylmalate dehydrogenase: FTL_1887.

Further reactions:
- Pyruvate => (S)-2-Acetolactate. (S)-2-Acetolactate + CO2 <=> 2 Pyruvate (R00226, EC 2.2.1.6). Catalysed by acetolactate synthase I/III small subunit: FTL_0915.
- Itaconate <=> Itaconyl-CoA. ATP + Itaconate + CoA <=> ADP + Orthophosphate + Itaconyl-CoA (R02404, EC 6.2.1.5). Catalysed by succinyl-CoA synthetase alpha subunit: FTL_1554; succinyl-CoA synthetase beta subunit: FTL_1553.

Name of this pathway: C5-Branched dibasic acid metabolism - Francisella tularensis subsp. holarctica LVS
KEGG pathway ftl00660
Class: Metabolism > Carbohydrate metabolism
